Organism: Homo sapiens
Category: Metabolic

Summary
A triglyceride (TG, triacylglycerol, TAG, or triacylglyceride) is an ester derived from glycerol and three fatty acids. Triglycerides are the main constituents of body fat in humans and other animals, as well as vegetable fat. They are also present in the blood to enable the bidirectional transference of adipose fat and blood glucose from the liver, and are a major component of human skin oils. (Wikipedia) De novo biosynthesis of triglycerides is also known as the phosphatidic acid pathway, and it is mainly associated with the liver and adipose tissue. All membrane-localized enzymes are coloured dark green in the image. First, dihydroxyacetone phosphate (or glycerone phosphate) from glycolysis is used by the cytosolic enzyme glycerol-3-phosphate dehydrogenase [NAD(+)] to synthesize sn-glycerol 3-phosphate. Second, the mitochondrial outer membrane enzyme glycerol-3-phosphate acyltransferase esterifies an acyl-group to the sn-1 position of sn-glycerol 3-phosphate to form 1-acyl-sn-glycerol 3-phosphate (lysophosphatidic acid or LPA). The next three steps are localized to the endoplasmic reticulum membrane. The enzyme 1-acyl-sn-glycerol-3-phosphate acyltransferase converts LPA into phosphatidic acid (1,2-diacyl-sn-glycerol 3-phosphate) by esterifying an acyl-group to the sn-2 position of the glycerol backbone. Next, magnesium-dependent phosphatidate phosphatase catalyzes the conversion of phosphatidic acid into diacylglycerol. Last, the enzyme diacylglycerol O-acyltransferase synthesizes triacylglycerol from diacylglycerol and a fatty acyl-CoA.

Steps
1. NADH + Dihydroxyacetone phosphate + Hydrogen Ion => NAD + Glycerol 3-phosphate; enzyme: Glycerol-3-phosphate dehydrogenase [NAD(+)], cytoplasmic (GPD1)
2. Isoeicosanoyl-CoA + Glycerol 3-phosphate => Coenzyme A + LPA(i-20:0/0:0); enzyme: Glycerol-3-phosphate acyltransferase 1, mitochondrial (GPAM)
3. LPA(i-20:0/0:0) + Isodocosanoyl-CoA => Coenzyme A + PA(i-20:0/i-22:0); enzyme: 1-acyl-sn-glycerol-3-phosphate acyltransferase alpha (AGPAT1)
4. Water + PA(i-20:0/i-22:0) => DG(i-20:0/i-22:0/0:0) + Phosphate; enzyme: Phosphatidate phosphatase LPIN1 (LPIN1)
5. Isooctadecanoyl-CoA + DG(i-20:0/i-22:0/0:0) => Coenzyme A + TG(i-20:0/i-22:0/i-18:0); enzyme: Diacylglycerol O-acyltransferase 1 (DGAT1)

Linked pathways
Glycolysis via Dihydroxyacetone phosphate

Proteins
Glycerol-3-phosphate acyltransferase 1, mitochondrial (GPAM, Q9HCL2); Glycerol-3-phosphate dehydrogenase [NAD(+)], cytoplasmic (GPD1, P21695); 1-acyl-sn-glycerol-3-phosphate acyltransferase alpha (AGPAT1, Q99943); Diacylglycerol O-acyltransferase 1 (DGAT1, O75907); Phosphatidate phosphatase LPIN1 (LPIN1, Q14693)

Metabolites
Coenzyme A; DG(i-20:0/i-22:0/0:0); Dihydroxyacetone phosphate; Glycerol 3-phosphate; Hydrogen Ion; Isodocosanoyl-CoA; Isoeicosanoyl-CoA; Isooctadecanoyl-CoA; LPA(i-20:0/0:0); NAD; NADH; PA(i-20:0/i-22:0); Phosphate; TG(i-20:0/i-22:0/i-18:0); Water

References
PMID 18238778, PMID 21873652, PMID 16214399, PMID 8944226, PMID 24549054, PMID 7772607, PMID 14702039, PMID 17974005

Pathway: De Novo Triacylglycerol Biosynthesis TG(i-20:0/i-22:0/i-18:0) (SMP0040674, PW041578)